One subsystem of Pelethenecus_faecipullorum_corn_gapFilled_adapted (ParkinsonLab/Chicken_microbiome), a genome-scale metabolic model of an organism or community that the file does not name: 4 reactions and 1 gene.

1. Plastoquinol:oxidized-plastocyanin oxidoreductase, EC 7.1.1.6, 1.10.9.1
   Plastoquinol-1 + 2 Oxidized plastocyanin -> 2 H+ + 2 Reduced plastocyanin + Plastoquinone-1  (cytosol)
   Genes: k141_112_60864_62099

2. Plastoquinol:oxidized-plastocyanin oxidoreductase, EC 7.1.1.6, 1.10.9.1
   2 Oxidized plastocyanin + Plastoquinol-9 -> 2 H+ + 2 Reduced plastocyanin + Plastoquinone A  (cytosol)
   Genes: k141_112_60864_62099

3. plastoquinol-plastocyanin reductase, EC 7.1.1.6, 1.10.9.1
   2 H+ [cytosol] + 2 Oxidized-Plastocyanins [cytosol] + (all-E)-2,3-dimethyl-5-(3,7,11,15,19,23,27,31,35-nonamethyl-2,6,10,14,18,22,26,30,34-hexatricontanonaenyl)-1,4-benzenediol [cytosol] -> 4 H+ [extracellular space] + (all-E)-2,3-dimethyl-5-(3,7,11,15,19,23,27,31,35-nonamethyl-2,6,10,14,18,22,26,30,34-hexatricontanonaenyl)-2,5-cyclohexadiene-1-4-dione [cytosol] + 2 Plastocyanin-Reduced [cytosol]
   Genes: k141_112_60864_62099

4. plastoquinol-plastocyanin reductase, EC 7.1.1.6, 1.10.9.1
   2 Oxidized-Plastocyanins + plastoquinol A -> 4 H+ + Plastoquinone A + 2 Plastocyanin-Reduced  (cytosol)
   Genes: k141_112_60864_62099

Subsystem: photosynthesis light reactions